Serratia_liquefaciens_S38_bc38 (TheMEMOLab/SalmonMicrobialGenomeAtlas_SMGA): Transport, periplasmatic (part 1 of 2)
Organism: Serratia liquefaciens
341 reactions.

1. 1,5-Diaminopentane diffusion extracellular to periplasm
   1,5-Diaminopentane [extracellular space] <-> 1,5-Diaminopentane [periplasm]

2. Lysine/Cadaverine antiporter, periplasmatic
   1,5-Diaminopentane [cytosol] + proton [periplasm] + L-lysine [periplasm] <-> 1,5-Diaminopentane [periplasm] + proton [cytosol] + L-lysine [cytosol]

3. L-lysine reversible transport via proton symport, periplasmatic
   proton [periplasm] + L-lysine [periplasm] <-> proton [cytosol] + L-lysine [cytosol]

4. L-lysine transport out via proton antiport (cytoplasm to extracellular), periplasmatic
   proton [periplasm] + L-lysine [cytosol] -> proton [cytosol] + L-lysine [periplasm]

5. L-lysine diffusion extracellular to periplasm
   L-lysine [extracellular space] <-> L-lysine [periplasm]

6. L-lysine transport via ABC system, periplasmatic, EC 3.6.3.21
   ATP [cytosol] + Water [cytosol] + L-lysine [periplasm] -> ADP [cytosol] + proton [cytosol] + L-lysine [cytosol] + hydrogenphosphate [cytosol]

7. 4-hydroxybenzoate diffusion extracellular to periplasm
   4-hydroxybenzoate [extracellular space] <-> 4-hydroxybenzoate [periplasm]

8. 4-Hydroxybenzoate transport via proton symport, periplasmatic
   4-hydroxybenzoate [periplasm] + proton [periplasm] <-> 4-hydroxybenzoate [cytosol] + proton [cytosol]

9. 5-hydroxy-L-tryptophan diffusion extracellular to periplasm
   5-hydroxy-L-tryptophan [extracellular space] <-> 5-hydroxy-L-tryptophan [periplasm]

10. acetaldehyde diffusion extracellular to periplasm
   Acetaldehyde [extracellular space] <-> Acetaldehyde [periplasm]

11. Acetaldehyde Reversible Transport, periplasmatic
   Acetaldehyde [periplasm] <-> Acetaldehyde [cytosol]

12. N-acetyl-D-glucosamine diffusion extracellular to periplasm
   N-acetyl-D-glucosamine [extracellular space] <-> N-acetyl-D-glucosamine [periplasm]

13. N-Acetyl-D-glucosamine transport via PEP:Pyr PTS, periplasmatic
   N-acetyl-D-glucosamine [periplasm] + Phosphoenolpyruvate [cytosol] -> N-acetyl-D-glucosamine 6-phosphate(2-) [cytosol] + Pyruvate [cytosol]

14. Transport of Pyruvate Reversible via Proton Symport, periplasmatic
   proton [periplasm] + Pyruvate [periplasm] <-> proton [cytosol] + Pyruvate [cytosol]

15. acetate diffusion extracellular to periplasm
   Acetate [extracellular space] <-> Acetate [periplasm]

16. Acetate Reversible Transport via Proton Symport, periplasmatic
   Acetate [periplasm] + proton [periplasm] <-> Acetate [cytosol] + proton [cytosol]

17. Adenine diffusion extracellular to periplasm
   Adenine [extracellular space] <-> Adenine [periplasm]

18. adenine transport in via proton symport, reversible, periplasmatic
   Adenine [periplasm] + proton [periplasm] <-> Adenine [cytosol] + proton [cytosol]

19. Adenosylcobalamin diffusion extracellular to periplasm
   Adenosylcobalamin [extracellular space] <-> Adenosylcobalamin [periplasm]

20. Adenosylcobalamin transport via ABC system, periplasmatic
   Adenosylcobalamin [periplasm] + ATP [cytosol] + Water [cytosol] -> Adenosylcobalamin [cytosol] + ADP [cytosol] + proton [cytosol] + hydrogenphosphate [cytosol]

21. 2-Oxoglutarate diffusion extracellular to periplasm
   2-Oxoglutarate [extracellular space] <-> 2-Oxoglutarate [periplasm]

22. 2-oxoglutarate reversible transport via symport, periplasmatic
   2-Oxoglutarate [periplasm] + proton [periplasm] <-> 2-Oxoglutarate [cytosol] + proton [cytosol]

23. D-alanyl-D-alanine (DalaDala) transport via ABC system, periplasmatic
   D-Alanyl-D-alanine [periplasm] + ATP [cytosol] + Water [cytosol] -> ADP [cytosol] + D-Alanyl-D-alanine [cytosol] + proton [cytosol] + hydrogenphosphate [cytosol]

24. L-alanyl-L-histidine diffusion extracellular to periplasm
   L-alanyl-L-histidine [extracellular space] <-> L-alanyl-L-histidine [periplasm]

25. D-alanine diffusion extracellular to periplasm
   D-alanine [extracellular space] <-> D-alanine [periplasm]

26. D-Alanine Transport via Proton Symport, periplasmatic
   D-alanine [periplasm] + proton [periplasm] <-> D-alanine [cytosol] + proton [cytosol]

27. L-alanine diffusion extracellular to periplasm
   L-alanine [extracellular space] <-> L-alanine [periplasm]

28. L-alanine transport in via proton symport, periplasmatic
   L-alanine [periplasm] + proton [periplasm] -> L-alanine [cytosol] + proton [cytosol]

29. Alanine-Sodium symporter, periplasmatic
   L-alanine [periplasm] + Sodium [periplasm] <-> L-alanine [cytosol] + Sodium [cytosol]

30. Allantoin diffusion extracellular to periplasm
   Allantoin [extracellular space] <-> Allantoin [periplasm]

31. Allatoin transport in via proton symport, periplasmatic
   Allantoin [periplasm] + proton [periplasm] <-> Allantoin [cytosol] + proton [cytosol]

32. L-arabinose diffusion extracellular to periplasm
   L-arabinose [extracellular space] <-> L-arabinose [periplasm]

33. L-arabinose transport via ABC system, periplasmatic, EC 3.6.3.17
   L-arabinose [periplasm] + ATP [cytosol] + Water [cytosol] -> ADP [cytosol] + L-arabinose [cytosol] + proton [cytosol] + hydrogenphosphate [cytosol]

34. L-arabinose transport via proton symport, periplasmatic
   L-arabinose [periplasm] + proton [periplasm] <-> L-arabinose [cytosol] + proton [cytosol]

35. Arbutin diffusion extracellular to periplasm
   Arbutin [extracellular space] <-> Arbutin [periplasm]

36. arbutin transport via PEP:Pyr PTS, periplasmatic
   Arbutin [periplasm] + Phosphoenolpyruvate [cytosol] -> Arbutin 6-phosphate [cytosol] + Pyruvate [cytosol]

37. L-arginine diffusion extracellular to periplasm
   L-arginine [extracellular space] <-> L-arginine [periplasm]

38. L-arginine transport via ABC system, periplasmatic, EC 3.6.3.21
   L-arginine [periplasm] + ATP [cytosol] + Water [cytosol] -> ADP [cytosol] + L-arginine [cytosol] + proton [cytosol] + hydrogenphosphate [cytosol]

39. Y+Lat2 Utilized Transport, periplasmatic
   L-arginine [periplasm] + Ornithine [cytosol] <-> L-arginine [cytosol] + Ornithine [periplasm]

40. ornithine transport via ABC system, periplasmatic, EC 3.6.3.21
   ATP [cytosol] + Water [cytosol] + Ornithine [periplasm] -> ADP [cytosol] + proton [cytosol] + Ornithine [cytosol] + hydrogenphosphate [cytosol]

41. putrescine/ornithine antiporter, periplasmatic
   Ornithine [cytosol] + Putrescine [periplasm] <-> Ornithine [periplasm] + Putrescine [cytosol]

42. Ornithine diffusion extracellular to periplasm
   Ornithine [extracellular space] <-> Ornithine [periplasm]

43. L-asparagine diffusion extracellular to periplasm
   L-asparagine [extracellular space] <-> L-asparagine [periplasm]

44. L-asparagine reversible transport via proton symport, periplasmatic
   L-asparagine [periplasm] + proton [periplasm] <-> L-asparagine [cytosol] + proton [cytosol]

45. L-aspartate diffusion extracellular to periplasm
   L-aspartate [extracellular space] <-> L-aspartate [periplasm]

46. L-aspartate transport via ABC system, periplasmatic, EC 3.6.3.21
   L-aspartate [periplasm] + ATP [cytosol] + Water [cytosol] -> ADP [cytosol] + L-aspartate [cytosol] + proton [cytosol] + hydrogenphosphate [cytosol]

47. L-asparate transport via proton symport (3 H), periplasmatic
   L-aspartate [periplasm] + 3 proton [periplasm] -> L-aspartate [cytosol] + 3 proton [cytosol]

48. Biotin diffusion extracellular to periplasm
   Biotin [extracellular space] <-> Biotin [periplasm]

49. Biotin Reversible Transport via Proton Symport, periplasmatic
   Biotin [periplasm] + proton [periplasm] <-> Biotin [cytosol] + proton [cytosol]

50. butanesulfonate diffusion extracellular to periplasm
   butanesulfonate [extracellular space] <-> butanesulfonate [periplasm]

51. butanesulfonate transport via ABC system, periplasmatic
   ATP [cytosol] + butanesulfonate [periplasm] + Water [cytosol] -> ADP [cytosol] + butanesulfonate [cytosol] + proton [cytosol] + hydrogenphosphate [cytosol]

52. Benzamide transport via proton symport, periplasm
   Benzamide [periplasm] + proton [periplasm] <-> Benzamide [cytosol] + proton [cytosol]

53. beta-glucuronidase reaction product export Benzoate, periplasmatic
   benzoate [cytosol] -> benzoate [periplasm]

54. benzoate diffusion extracellular to periplasm
   benzoate [extracellular space] <-> benzoate [periplasm]

55. calcium(2+) diffusion extracellular to periplasm, EC 3.6.3.8
   calcium(2+) [extracellular space] <-> calcium(2+) [periplasm]

56. Calcium transport via proton antiport, irreversible, periplasmatic
   calcium(2+) [periplasm] + proton [cytosol] -> calcium(2+) [cytosol] + proton [periplasm]

57. Cob(I)alamin diffusion extracellular to periplasm
   Cob(I)alamin [extracellular space] <-> Cob(I)alamin [periplasm]

58. Cob(1)alamin transport via ABC system, periplasmatic, EC 3.6.3.33
   ATP [cytosol] + Cob(I)alamin [periplasm] + Water [cytosol] -> ADP [cytosol] + Cob(I)alamin [cytosol] + proton [cytosol] + hydrogenphosphate [cytosol]

59. cadmium transport out via ABC system, periplasmatic
   ATP [cytosol] + Cadmium [cytosol] + Water [cytosol] -> ADP [cytosol] + Cadmium [periplasm] + proton [cytosol] + hydrogenphosphate [cytosol]

60. cadmium transport out via antiport, reversible, periplasmatic
   Cadmium [cytosol] + proton [periplasm] + potassium [periplasm] <-> Cadmium [periplasm] + proton [cytosol] + potassium [cytosol]

61. Cadmium diffusion extracellular to periplasm
   Cadmium [extracellular space] <-> Cadmium [periplasm]

62. potassium transport via uniport reversible (facilitated diffusion), periplasmatic
   potassium [periplasm] <-> potassium [cytosol]

63. potassium proton antiporter irreversible, periplasmatic
   proton [periplasm] + potassium [cytosol] -> proton [cytosol] + potassium [periplasm]

64. Potassium ABC transporter, periplasmatic, EC 3.6.3.10, 3.6.3.12
   ATP [cytosol] + Water [cytosol] + potassium [periplasm] -> ADP [cytosol] + proton [cytosol] + potassium [cytosol] + hydrogenphosphate [cytosol]

65. ZN2t4, periplasmatic
   proton [periplasm] + potassium [periplasm] + Zinc [cytosol] <-> proton [cytosol] + potassium [cytosol] + Zinc [periplasm]

66. Zinc diffusion extracellular to periplasm
   Zinc [extracellular space] <-> Zinc [periplasm]

67. zinc transport via ABC system, periplasmatic, EC 3.6.3.5
   ATP [cytosol] + Water [cytosol] + Zinc [periplasm] -> ADP [cytosol] + proton [cytosol] + hydrogenphosphate [cytosol] + Zinc [cytosol]

68. potassium irreversible transport  via proton symport, periplasmatic
   proton [periplasm] + potassium [periplasm] -> proton [cytosol] + potassium [cytosol]

69. potassium diffusion extracellular to periplasm
   potassium [extracellular space] <-> potassium [periplasm]

70. cellobiose diffusion extracellular to periplasm
   cellobiose [extracellular space] <-> cellobiose [periplasm]

71. cellobiose transport via PEPPyr PTS, periplasmatic
   cellobiose [periplasm] + Phosphoenolpyruvate [cytosol] -> 6-Phospho-beta-D-glucosyl-(1,4)-D-glucose [cytosol] + Pyruvate [cytosol]

72. L-cysteinylglycine diffusion extracellular to periplasm
   L-cysteinylglycine [extracellular space] <-> L-cysteinylglycine [periplasm]

73. L-cysteinylglycine transport via ABC system, periplasmatic
   ATP [cytosol] + L-cysteinylglycine [periplasm] + Water [cytosol] -> ADP [cytosol] + L-cysteinylglycine [cytosol] + proton [cytosol] + hydrogenphosphate [cytosol]

74. Choline diffusion extracellular to periplasm
   Choline [extracellular space] <-> Choline [periplasm]

75. choline transport via proton symport, reversible, periplasmatic
   Choline [periplasm] + proton [periplasm] <-> Choline [cytosol] + proton [cytosol]

76. Citrate diffusion extracellular to periplasm
   Citrate [extracellular space] <-> Citrate [periplasm]

77. citrate transport in via proton symport, periplasmatic
   Citrate [periplasm] + proton [periplasm] -> Citrate [cytosol] + proton [cytosol]

78. Citrate transport via succinate antiport, periplasmatic
   Citrate [periplasm] + Succinate [cytosol] <-> Citrate [cytosol] + Succinate [periplasm]

79. Succintate transport via proton symport (3 H), periplasmatic
   3 proton [periplasm] + Succinate [periplasm] -> 3 proton [cytosol] + Succinate [cytosol]

80. succinate transport via proton symport, periplasmatic
   proton [periplasm] + Succinate [periplasm] <-> proton [cytosol] + Succinate [cytosol]

81. Succinate diffusion extracellular to periplasm
   Succinate [extracellular space] <-> Succinate [periplasm]

82. iron (III) dicitrate transport via ABC system, periplasmatic
   ATP [cytosol] + 2 Citrate [periplasm] + Fe3+ [periplasm] + Water [cytosol] -> ADP [cytosol] + 2 Citrate [cytosol] + Fe3+ [cytosol] + proton [cytosol] + hydrogenphosphate [cytosol]

83. Transport of Ferrous Iron into Blood, periplasmatic
   Fe3+ [cytosol] -> Fe3+ [periplasm]

84. iron (III) transport via ABC system, periplasmatic, EC 3.6.3.30
   ATP [cytosol] + Fe3+ [periplasm] + Water [cytosol] -> ADP [cytosol] + Fe3+ [cytosol] + proton [cytosol] + hydrogenphosphate [cytosol]

85. iron III transport, periplasmatic
   Fe3+ [periplasm] -> Fe3+ [cytosol]

86. Fe3+ diffusion extracellular to periplasm
   Fe3+ [extracellular space] <-> Fe3+ [periplasm]

87. Chloride diffusion extracellular to periplasm
   Chloride [extracellular space] <-> Chloride [periplasm]

88. Chloride/proton antiport, periplasmatic
   2 Chloride [periplasm] + proton [cytosol] <-> 2 Chloride [cytosol] + proton [periplasm]

89. Chloride uptake extracellular irreversible, periplasmatic
   Chloride [periplasm] -> Chloride [cytosol]

90. carbon dioxide diffusion extracellular to periplasm
   Carbon dioxide [extracellular space] <-> Carbon dioxide [periplasm]

91. CO2 Transporter via Diffusion, periplasmatic
   Carbon dioxide [periplasm] <-> Carbon dioxide [cytosol]

92. Co2+ diffusion extracellular to periplasm
   Co2+ [extracellular space] <-> Co2+ [periplasm]

93. cobalt transport in/out via permease (no H+), periplasmatic
   Co2+ [cytosol] <-> Co2+ [periplasm]

94. L-Carnitine diffusion extracellular to periplasm
   L-Carnitine [extracellular space] <-> L-Carnitine [periplasm]

95. cytosine diffusion extracellular to periplasm
   cytosine [extracellular space] <-> cytosine [periplasm]

96. cytosine transport in via proton symport, periplasmatic
   cytosine [periplasm] + proton [periplasm] -> cytosine [cytosol] + proton [cytosol]

97. Cu2+ diffusion extracellular to periplasm
   Cu2+ [extracellular space] <-> Cu2+ [periplasm]

98. Copper transport via ABC system, periplasmatic
   ATP [cytosol] + Cu2+ [periplasm] + Water [cytosol] -> ADP [cytosol] + Cu2+ [cytosol] + proton [cytosol] + hydrogenphosphate [cytosol]

99. Copper export via ATPase, periplasmatic
   ATP [cytosol] + Cu2+ [cytosol] + Water [cytosol] -> ADP [cytosol] + Cu2+ [periplasm] + proton [cytosol] + hydrogenphosphate [cytosol]

100. Cyanate diffusion extracellular to periplasm
   Cyanate [extracellular space] <-> Cyanate [periplasm]

101. Cyanate transport via proton symport, periplasmatic
   Cyanate [periplasm] + proton [periplasm] -> Cyanate [cytosol] + proton [cytosol]

102. L-cysteine diffusion extracellular to periplasm
   L-cysteine [extracellular space] <-> L-cysteine [periplasm]

103. L-cysteine reversible transport via proton symport, periplasmatic
   L-cysteine [periplasm] + proton [periplasm] <-> L-cysteine [cytosol] + proton [cytosol]

104. Deoxycytidine diffusion extracellular to periplasm
   Deoxycytidine [extracellular space] <-> Deoxycytidine [periplasm]

105. deoxycytidine transport in via proton symport reversible, periplasmatic
   Deoxycytidine [periplasm] + proton [periplasm] <-> Deoxycytidine [cytosol] + proton [cytosol]

106. ethanesulfonate diffusion extracellular to periplasm
   ethanesulfonate [extracellular space] <-> ethanesulfonate [periplasm]

107. ethanesulfonate transport via ABC system, periplasmatic
   ATP [cytosol] + ethanesulfonate [periplasm] + Water [cytosol] -> ADP [cytosol] + ethanesulfonate [cytosol] + proton [cytosol] + hydrogenphosphate [cytosol]

108. ethanol diffusion extracellular to periplasm
   Ethanol [extracellular space] <-> Ethanol [periplasm]

109. ethanol reversible transport via proton symport, periplasmatic
   Ethanol [periplasm] + proton [periplasm] <-> Ethanol [cytosol] + proton [cytosol]

110. Fe2+ diffusion extracellular to periplasm
   Fe2+ [extracellular space] <-> Fe2+ [periplasm]

111. Transport of Iron (Fe2+) , periplasmatic
   Fe2+ [periplasm] -> Fe2+ [cytosol]

112. Ferrichrome diffusion extracellular to periplasm
   Ferrichrome [extracellular space] <-> Ferrichrome [periplasm]

113. Ferrichrome transport via ABC module, periplasmatic, EC 3.6.3.34
   ATP [cytosol] + Ferrichrome [periplasm] + Water [cytosol] -> ADP [cytosol] + Ferrichrome [cytosol] + proton [cytosol] + hydrogenphosphate [cytosol]

114. Formate diffusion extracellular to periplasm
   Formate [extracellular space] <-> Formate [periplasm]

115. formate transport in via proton symport, periplasmatic
   Formate [periplasm] + proton [periplasm] <-> Formate [cytosol] + proton [cytosol]

116. OxalateFormate antiporter, periplasmatic
   Formate [cytosol] + oxalate(2-) [periplasm] <-> Formate [periplasm] + oxalate(2-) [cytosol]

117. D-Fructose diffusion extracellular to periplasm
   D-Fructose [extracellular space] <-> D-Fructose [periplasm]

118. Fructose transport via PEP:Pyr PTS (f6p generating), periplasmatic
   D-Fructose [periplasm] + Phosphoenolpyruvate [cytosol] -> D-Fructose 6-phosphate [cytosol] + Pyruvate [cytosol]

119. D-fructose transport via PEP:Pyr PTS, periplasmatic
   D-Fructose [periplasm] + Phosphoenolpyruvate [cytosol] -> D-Fructose 1-phosphate [cytosol] + Pyruvate [cytosol]

120. L-fucose diffusion extracellular to periplasm
   L-fucose [extracellular space] <-> L-fucose [periplasm]

121. L-fucose transport via proton symport, periplasmatic
   L-fucose [periplasm] + proton [periplasm] <-> L-fucose [cytosol] + proton [cytosol]

122. Fumarate diffusion extracellular to periplasm
   Fumarate [extracellular space] <-> Fumarate [periplasm]

123. fumarate irreversible transport via symport, periplasmatic
   Fumarate [periplasm] + proton [periplasm] -> Fumarate [cytosol] + proton [cytosol]

124. D-Galactonate diffusion extracellular to periplasm
   D-Galactonate [extracellular space] <-> D-Galactonate [periplasm]

125. D-galactonate transport via proton symport, reversible, periplasmatic
   D-Galactonate [periplasm] + proton [periplasm] <-> D-Galactonate [cytosol] + proton [cytosol]

126. galactitol diffusion extracellular to periplasm
   galactitol [extracellular space] <-> galactitol [periplasm]

127. Galactitol transport via PEP:Pyr PTS, periplasmatic
   galactitol [periplasm] + Phosphoenolpyruvate [cytosol] -> Galactitol 1-phosphate [cytosol] + Pyruvate [cytosol]

128. galacturonate transport in via proton symport, periplasmatic
   D-Galacturonate [cytosol] + proton [cytosol] <-> D-Galacturonate [periplasm] + proton [periplasm]

129. D-Galacturonate diffusion extracellular to periplasm
   D-Galacturonate [extracellular space] <-> D-Galacturonate [periplasm]

130. D-Galactose diffusion extracellular to periplasm
   D-Galactose [extracellular space] <-> D-Galactose [periplasm]

131. D-galactose transport via ABC system, periplasmatic, EC 3.6.3.17
   ATP [cytosol] + D-Galactose [periplasm] + Water [cytosol] -> ADP [cytosol] + D-Galactose [cytosol] + proton [cytosol] + hydrogenphosphate [cytosol]

132. D-Glucosamine diffusion extracellular to periplasm
   D-Glucosamine [extracellular space] <-> D-Glucosamine [periplasm]

133. D-glucosamine transport via PEP:Pyr PTS, periplasmatic
   D-Glucosamine [periplasm] + Phosphoenolpyruvate [cytosol] -> D-Glucosamine 6-phosphate [cytosol] + Pyruvate [cytosol]

134. glycolaldehyde diffusion extracellular to periplasm
   glycolaldehyde [extracellular space] <-> glycolaldehyde [periplasm]

135. Glycoaldehydye reversible transport, periplasmatic
   glycolaldehyde [periplasm] <-> glycolaldehyde [cytosol]

136. D-gluconate diffusion extracellular to periplasm
   D-gluconate [extracellular space] <-> D-gluconate [periplasm]

137. D-gluconate transport via proton symport, reversible, periplasmatic
   D-gluconate [periplasm] + proton [periplasm] <-> D-gluconate [cytosol] + proton [cytosol]

138. D-glucuronate diffusion extracellular to periplasm
   D-glucuronate [extracellular space] <-> D-glucuronate [periplasm]

139. glucuronate transport in via proton symport, periplasmatic
   D-glucuronate [periplasm] + proton [periplasm] <-> D-glucuronate [cytosol] + proton [cytosol]

140. D-glucose diffusion extracellular to periplasm
   D-glucose [extracellular space] <-> D-glucose [periplasm]

141. D-glucose transport via PEP:Pyr PTS, periplasmatic
   D-glucose [periplasm] + Phosphoenolpyruvate [cytosol] -> D-Glucose 6-phosphate [cytosol] + Pyruvate [cytosol]

142. L-glutamine diffusion extracellular to periplasm
   L-glutamine [extracellular space] <-> L-glutamine [periplasm]

143. L-glutamine transport via ABC system, periplasmatic, EC 3.6.3.21
   ATP [cytosol] + L-glutamine [periplasm] + Water [cytosol] -> ADP [cytosol] + L-glutamine [cytosol] + proton [cytosol] + hydrogenphosphate [cytosol]

144. L-glutamate diffusion extracellular to periplasm
   L-glutamate [extracellular space] <-> L-glutamate [periplasm]

145. L-glutamate transport via ABC system, periplasmatic, EC 3.6.3.21
   ATP [cytosol] + L-glutamate [periplasm] + Water [cytosol] -> ADP [cytosol] + L-glutamate [cytosol] + proton [cytosol] + hydrogenphosphate [cytosol]

146. L-glutamate transport via proton symport, reversible, periplasmatic
   L-glutamate [periplasm] + proton [periplasm] <-> L-glutamate [cytosol] + proton [cytosol]

147. Major Facilitator (Mfs) Tcdb:2.A.18.6.3, periplasmatic
   L-glutamate [periplasm] + Sodium [periplasm] -> L-glutamate [cytosol] + Sodium [cytosol]

148. glycine betaine diffusion extracellular to periplasm
   glycine betaine [extracellular space] <-> glycine betaine [periplasm]

149. Glycine betaine transport via ABC system, periplasmatic
   ATP [cytosol] + glycine betaine [periplasm] + Water [cytosol] -> ADP [cytosol] + glycine betaine [cytosol] + proton [cytosol] + hydrogenphosphate [cytosol]

150. Glycine betaine transport via proton symport, reversible, periplasmatic
   glycine betaine [periplasm] + proton [periplasm] <-> glycine betaine [cytosol] + proton [cytosol]

151. Glycerol 3-phosphate diffusion extracellular to periplasm
   Glycerol 3-phosphate [extracellular space] <-> Glycerol 3-phosphate [periplasm]

152. sn-Glycerol 3-phosphate transport via ABC system, periplasmatic, EC 3.6.3.20
   ATP [cytosol] + Glycerol 3-phosphate [periplasm] + Water [cytosol] -> ADP [cytosol] + Glycerol 3-phosphate [cytosol] + proton [cytosol] + hydrogenphosphate [cytosol]

153. glycerol-3-phosphate transport in via proton symport irreversible, periplasmatic
   Glycerol 3-phosphate [periplasm] + proton [periplasm] -> Glycerol 3-phosphate [cytosol] + proton [cytosol]

154. Gly-Cys diffusion extracellular to periplasm
   Gly-Cys [extracellular space] <-> Gly-Cys [periplasm]

155. Gly-Cys ABC transporter, periplasmatic
   ATP [cytosol] + Gly-Cys [periplasm] + Water [cytosol] -> ADP [cytosol] + Gly-Cys [cytosol] + proton [cytosol] + hydrogenphosphate [cytosol]

156. Glycerol diffusion extracellular to periplasm
   Glycerol [extracellular space] <-> Glycerol [periplasm]

157. Glycerol Transport via Channel, periplasmatic
   Glycerol [cytosol] <-> Glycerol [periplasm]

158. Glycylleucine diffusion extracellular to periplasm
   Glycylleucine [extracellular space] <-> Glycylleucine [periplasm]

159. Glycine diffusion extracellular to periplasm
   Glycine [extracellular space] <-> Glycine [periplasm]

160. Glycine Reversible Transport via Proton Symport, periplasmatic
   Glycine [periplasm] + proton [periplasm] <-> Glycine [cytosol] + proton [cytosol]

161. Guanosine diffusion extracellular to periplasm
   Guanosine [extracellular space] <-> Guanosine [periplasm]

162. Oxidized glutathione diffusion extracellular to periplasm
   Oxidized glutathione [extracellular space] <-> Oxidized glutathione [periplasm]

163. Reduced glutathione diffusion extracellular to periplasm
   Reduced glutathione [extracellular space] <-> Reduced glutathione [periplasm]

164. Reduced glutathione import via ABC system, periplasmatic
   ATP [cytosol] + Reduced glutathione [periplasm] + Water [cytosol] -> ADP [cytosol] + Reduced glutathione [cytosol] + proton [cytosol] + hydrogenphosphate [cytosol]

165. Water diffusion extracellular to periplasm
   Water [extracellular space] <-> Water [periplasm]

166. H2O Transport via Diffusion, periplasmatic
   Water [periplasm] <-> Water [cytosol]

167. Hydrogen sulfide diffusion extracellular to periplasm
   Hydrogen sulfide [extracellular space] <-> Hydrogen sulfide [periplasm]

168. h2s transport (diffusion), periplasmatic
   Hydrogen sulfide [periplasm] <-> Hydrogen sulfide [cytosol]

169. Bicarbonate diffusion extracellular to periplasm
   Bicarbonate [extracellular space] <-> Bicarbonate [periplasm]

170. Bicarbonate ABC transporter, periplasmatic
   ATP [cytosol] + Water [cytosol] + Bicarbonate [periplasm] -> ADP [cytosol] + proton [cytosol] + Bicarbonate [cytosol] + hydrogenphosphate [cytosol]

171. Hexadecanoate (n-C16:0) diffusion extracellular to periplasm
   Hexadecanoate (n-C16:0) [extracellular space] <-> Hexadecanoate (n-C16:0) [periplasm]

172. Hexadecanoate transport via proton symport, periplasmatic
   proton [periplasm] + Hexadecanoate (n-C16:0) [periplasm] -> proton [cytosol] + Hexadecanoate (n-C16:0) [cytosol]